Exchange and demand reactions in Lactiplantibacillus plantarum
Subsystem of Lactobacillus plantarum strain 8 PA 3 (Tjmoutinho/Lactobacillus), a genome-scale metabolic model of Lactiplantibacillus plantarum. It holds 101 reactions.

Boundary reactions, extracellular, both ways: H+; L-methionine R-oxide; Pb; Glycine; L-alanylglycine; ala-L-Thr-L; ala-L-glu-L; Salicin; Cd2+; GLUM; D-Fructose; Glycerol-3-phosphate; H2O; L-Glutamate; Na+; Cu2+; L-Arabinose; D-Mannitol; Cys-Gly; GLCN; NH3; Fe2+; Maltose; Glycerol; Gly-Met; Phosphate; L-Methionine; Choline sulfate; Zn2+; Choline; ala-L-asp-L; Sucrose; Dulcose; Gly-Phe; D-Serine; L-Serine; Xylose; Ferrichrome; D-Methionine; N-Acetyl-D-glucosamine; Butyro-betaine; Gly-Cys; Ursin; XAN; Gly-Gln; Allantoin; Riboflavin; Sorbitol; D-Alanine; Galactose; L-Malate; 2-Oxoglutarate; Cytosine; Mg; D-Mannose; Thiamin; L-Lactate; L-Lysine; BET; Gly-Tyr; fe3; Mn2+; Co2+; ARSENOBETAINE; L-Methionine S-oxide; Hg2+; Ala-Leu; gly-asp-L; D-Glucose; TRHL; D-Ribose; HYXN; crotonobetaine; gly-pro-L; Gly-Leu; BIOT; O2; gly-glu-L; Ala-Gln; Uracil; L-Glutamine; met-L-ala-L; gly-asn-L; K+; Ala-His; CELB; CO2; Sulfate; L-Valine; Folate; ocdca; Ca2+; PAN; Heme; L-Isoleucine; Spermidine; Menaquinone 7; Cl-; Nicotinamide ribonucleotide; Lanosterol.

Boundary reactions, cytosol, both ways: Biomass.